Nucleotide Salvage Pathway in an organism or community that the file does not name
Subsystem of B_bin.33 (SizheQiu/OralMicroIX), a genome-scale metabolic model of an organism or community that the file does not name. It holds 48 reactions and 21 genes.
The model file names no subsystems; reactions are grouped by the subsystem or pathway that their identifiers have in BiGG, VMH, KEGG or MetaCyc, so a group may be only a fragment of its pathway.

1. Adenosine deaminase, EC 3.5.4.4
   Adenosine + H2O + H+ => Inosine + Ammonium  (cytosol)
   Genes: k141_29342_length_29328_cov_47_4560_14

2. Purine-nucleoside phosphorylase (Inosine), EC 2.4.2.1, 2.4.2.15
   Inosine + Phosphate <=> Hypoxanthine + Alpha-D-Ribose 1-phosphate  (cytosol)
   Genes: k141_1014377_length_18159_cov_45_7787_4

3. Purine-nucleoside phosphorylase (Deoxyinosine), EC 2.4.2.1, 2.4.2.4
   Deoxyinosine + Phosphate <=> 2-Deoxy-D-ribose 1-phosphate + Hypoxanthine  (cytosol)
   Genes: k141_1014377_length_18159_cov_45_7787_4

4. Deoxyuridine phosphorylase, EC 2.4.2.1, 2.4.2.2, 2.4.2.3, 2.4.2.4
   Deoxyuridine + Phosphate <=> 2-Deoxy-D-ribose 1-phosphate + Uracil  (cytosol)
   Genes: k141_1014377_length_18159_cov_45_7787_4 or k141_169954_length_42291_cov_49_0000_2

5. Purine-nucleoside phosphorylase (Deoxyadenosine), EC 2.4.2.1
   Deoxyadenosine + Phosphate <=> 2-Deoxy-D-ribose 1-phosphate + Adenine  (cytosol)
   Genes: k141_1014377_length_18159_cov_45_7787_4

6. Purine-nucleoside phosphorylase (Deoxyguanosine), EC 2.4.2.1, 2.4.2.4
   Deoxyguanosine + Phosphate <=> 2-Deoxy-D-ribose 1-phosphate + Guanine  (cytosol)
   Genes: k141_1014377_length_18159_cov_45_7787_4

7. Thymidine phosphorylase, EC 2.4.2.2, 2.4.2.4
   Phosphate + Thymidine <=> 2-Deoxy-D-ribose 1-phosphate + Thymine  (cytosol)
   Genes: k141_169954_length_42291_cov_49_0000_2

8. Purine-nucleoside phosphorylase (Guanosine), EC 2.4.2.1, 2.4.2.15
   Guanosine + Phosphate <=> Guanine + Alpha-D-Ribose 1-phosphate  (cytosol)
   Genes: k141_1014377_length_18159_cov_45_7787_4

9. Purine-nucleoside phosphorylase (Adenosine), EC 2.4.2.1
   Adenosine + Phosphate <=> Adenine + Alpha-D-Ribose 1-phosphate  (cytosol)
   Genes: k141_1014377_length_18159_cov_45_7787_4

10. Purine-nucleoside phosphorylase (Xanthosine), EC 2.4.2.-, 2.4.2.1
   Phosphate + Xanthosine <=> Alpha-D-Ribose 1-phosphate + Xanthine  (cytosol)
   Genes: k141_1014377_length_18159_cov_45_7787_4

11. Pyrimidine-nucleoside phosphorylase (uracil), EC 2.4.2.2, 2.4.2.3
   Phosphate + Uridine <=> Alpha-D-Ribose 1-phosphate + Uracil  (cytosol)
   Genes: k141_169954_length_42291_cov_49_0000_2

12. Adenylate kinase, EC 2.7.4.3
   AMP + ATP <=> 2 ADP  (cytosol)
   Genes: k141_659670_length_20904_cov_59_4715_16

13. Adentylate kinase (GTP), EC 2.7.4.10, 2.7.4.4
   AMP + GTP <=> ADP + GDP  (cytosol)
   Genes: k141_659670_length_20904_cov_59_4715_16

14. Adentylate kinase (ITP)
   AMP + ITP <=> ADP + IDP  (cytosol)
   Genes: k141_659670_length_20904_cov_59_4715_16

15. Adenosine kinase, EC 2.7.1.20, 2.7.1.74
   Adenosine + ATP => ADP + AMP + H+  (cytosol)
   Genes: k141_659670_length_20904_cov_59_4715_16

16. ADPribose diphosphatase, EC 3.6.1.13
   ADPribose + H2O => AMP + 2 H+ + Alpha-D-Ribose 5-phosphate  (cytosol)
   Genes: k141_350144_length_6237_cov_38_8629_7 or k141_554471_length_20845_cov_47_5327_13

17. Cytosine deaminase, EC 3.5.4.1
   Cytosine + H2O + H+ => Ammonium + Uracil  (cytosol)
   Genes: k141_29342_length_29328_cov_47_4560_14

18. Cytidine kinase (GTP), EC 2.7.1.213, 2.7.1.48
   Cytidine + GTP => CMP + GDP + H+  (cytosol)
   Genes: k141_1180879_length_27988_cov_44_5709_15

19. Cytidylate kinase (dCMP), EC 2.7.4.13, 2.7.4.14, 2.7.4.25
   ATP + DCMP <=> ADP + DCDP  (cytosol)

20. Nucleoside-diphosphate kinase (ATP:dCDP), EC 2.7.4.6
   ATP + DCDP <=> ADP + DCTP  (cytosol)

21. Deoxyadenosine deaminase, EC 3.5.4.4
   Deoxyadenosine + H2O + H+ => Deoxyinosine + Ammonium  (cytosol)
   Genes: k141_29342_length_29328_cov_47_4560_14

22. Deoxyadenylate kinase, EC 2.7.4.11, 2.7.4.13, 2.7.4.3
   ATP + DAMP <=> ADP + DADP  (cytosol)
   Genes: k141_659670_length_20904_cov_59_4715_16

23. Diguanylate cyclase
   2 GTP => Cyclic diguanosine monophosphate + 2 Diphosphate  (cytosol)
   Genes: k141_1003238_length_46685_cov_44_9319_23 or k141_1020633_length_37543_cov_41_3286_9 or k141_212892_length_80268_cov_36_4834_71 or k141_357375_length_15405_cov_36_4418_18

24. DTMP kinase, EC 2.7.4.12, 2.7.4.13, 2.7.4.9
   ATP + DTMP <=> ADP + DTDP  (cytosol)
   Genes: k141_2489345_length_5346_cov_39_5141_2

25. RE2954
   DTDP + H+ + Phosphoenolpyruvate => DTTP + Pyruvate  (cytosol)

26. Linear diguanylate phosphodiesterase
   5-Phosphoguanylyl(3->5)guanosine + H2O => 2 GMP + H+  (cytosol)

27. Nucleoside-triphosphatase (GTP), EC 3.6.1.15, 3.6.1.5, 3.6.5.1, 3.6.5.2, 3.6.5.3, 3.6.5.4, 3.6.5.5, 3.6.5.6
   GTP + H2O => GDP + H+ + Phosphate  (cytosol)
   Genes: k141_1152328_length_25729_cov_38_6168_10 or k141_291383_length_35066_cov_51_6346_31 or k141_3037055_length_11700_cov_51_0000_8 or (k141_291383_length_35066_cov_51_6346_31 and k141_291383_length_35066_cov_51_6346_32 and k141_33313_length_17439_cov_38_0000_3)

28. Ribonucleoside-diphosphate reductase (ADP), EC 1.17.4.1
   ADP + Reduced thioredoxin => DADP + H2O + Oxidized thioredoxin  (cytosol)
   Genes: k141_963272_length_10441_cov_29_6340_10

29. Ribonucleoside-diphosphate reductase (GDP), EC 1.17.4.1
   GDP + Reduced thioredoxin => DGDP + H2O + Oxidized thioredoxin  (cytosol)
   Genes: k141_963272_length_10441_cov_29_6340_10

30. Ribonucleoside-diphosphate reductase (CDP), EC 1.17.4.1
   CDP + Reduced thioredoxin => DCDP + H2O + Oxidized thioredoxin  (cytosol)
   Genes: k141_963272_length_10441_cov_29_6340_10

31. Ribonucleoside-diphosphate reductase (UDP), EC 1.17.4.1
   Reduced thioredoxin + UDP => DUDP + H2O + Oxidized thioredoxin  (cytosol)
   Genes: k141_963272_length_10441_cov_29_6340_10

32. Uridylate kinase (dUMP), EC 2.7.4.13, 2.7.4.4, 2.7.4.9
   ATP + DUMP <=> ADP + DUDP  (cytosol)

33. Ribonucleoside triphosphate reductase  ATP, EC 1.17.4.2
   ATP + Reduced thioredoxin => DATP + H2O + Oxidized thioredoxin  (cytosol)
   Genes: k141_330779_length_21440_cov_48_4829_3 or k141_330779_length_21440_cov_48_4829_4

34. Ribonucleoside-triphosphate reductase (ATP) (flavodoxin)
   ATP + Flavodoxin (reduced) - obsolete => DATP + Flavodoxin (oxidized) - obsolete + H2O  (cytosol)
   Genes: k141_330779_length_21440_cov_48_4829_3 or (k141_330779_length_21440_cov_48_4829_3 and k141_330779_length_21440_cov_48_4829_4)

35. Ribonucleoside triphosphate reductase  GTP, EC 1.17.4.2
   GTP + Reduced thioredoxin => DGTP + H2O + Oxidized thioredoxin  (cytosol)
   Genes: k141_330779_length_21440_cov_48_4829_3 or k141_330779_length_21440_cov_48_4829_4

36. Ribonucleoside-triphosphate reductase (GTP) (flavodoxin)
   Flavodoxin (reduced) - obsolete + GTP => DGTP + Flavodoxin (oxidized) - obsolete + H2O  (cytosol)
   Genes: k141_330779_length_21440_cov_48_4829_3 or (k141_330779_length_21440_cov_48_4829_3 and k141_330779_length_21440_cov_48_4829_4)

37. Ribonucleoside triphosphate reductase  CTP, EC 1.17.4.2
   CTP + Reduced thioredoxin => DCTP + H2O + Oxidized thioredoxin  (cytosol)
   Genes: k141_330779_length_21440_cov_48_4829_3 or k141_330779_length_21440_cov_48_4829_4

38. Ribonucleoside-triphosphate reductase (CTP) (flavodoxin)
   CTP + Flavodoxin (reduced) - obsolete => DCTP + Flavodoxin (oxidized) - obsolete + H2O  (cytosol)
   Genes: k141_330779_length_21440_cov_48_4829_3 or (k141_330779_length_21440_cov_48_4829_3 and k141_330779_length_21440_cov_48_4829_4)

39. Ribonucleoside triphosphate reductase  UTP, EC 1.17.4.2
   Reduced thioredoxin + UTP => DUTP + H2O + Oxidized thioredoxin  (cytosol)
   Genes: k141_330779_length_21440_cov_48_4829_3 or k141_330779_length_21440_cov_48_4829_4

40. DUTP diphosphatase, EC 3.6.1.-, 3.6.1.23, 3.6.1.9
   DUTP + H2O => DUMP + H+ + Diphosphate  (cytosol)
   Genes: k141_1445211_length_22267_cov_51_9147_10

41. 5'-nucleotidase (dUMP), EC 3.1.3.5, 3.1.3.89
   DUMP + H2O => Deoxyuridine + Phosphate  (cytosol)

42. Ribonucleoside-triphosphate reductase (UTP) (flavodoxin)
   Flavodoxin (reduced) - obsolete + UTP => DUTP + Flavodoxin (oxidized) - obsolete + H2O  (cytosol)
   Genes: k141_330779_length_21440_cov_48_4829_3 or (k141_330779_length_21440_cov_48_4829_3 and k141_330779_length_21440_cov_48_4829_4)

43. Nicotinate-nucleotide adenylyltransferase, EC 2.7.7.1, 2.7.7.18
   ATP + H+ + Nicotinate D-ribonucleotide <=> Deamino-NAD+ + Diphosphate  (cytosol)

44. 5'-nucleotidase (dTMP), EC 3.1.3.35, 3.1.3.5, 3.1.3.89
   DTMP + H2O => Phosphate + Thymidine  (cytosol)

45. 5'-nucleotidase (UMP), EC 3.1.3.5
   H2O + UMP => Phosphate + Uridine  (cytosol)

46. Uridine kinase  ATPUridine, EC 2.7.1.213, 2.7.1.48
   ATP + Uridine => ADP + H+ + UMP  (cytosol)
   Genes: k141_1180879_length_27988_cov_44_5709_15

47. UMP kinase, EC 2.7.4.14, 2.7.4.22, 2.7.4.4
   ATP + UMP <=> ADP + UDP  (cytosol)

48. Uridine kinase (GTP:Uridine), EC 2.7.1.48
   GTP + Uridine => GDP + H+ + UMP  (cytosol)
   Genes: k141_1180879_length_27988_cov_44_5709_15